A KEGG organism pathway
Organism: Streptococcus intermedius C270 (Prokaryotes > Bacteria > Bacilli > Streptococcus)
Derived from the reference map by orthology, which does not show that the pathway is active here.

Reaction sequence 1
1. D-Glucose 1-phosphate => dTDP-glucose. dTTP + D-Glucose 1-phosphate <=> Diphosphate + dTDP-glucose (R02328, EC 2.7.7.24). Catalysed by glucose-1-phosphate thymidylyltransferase: rmlA (SII_0957).
2. dTDP-glucose => dTDP-4-oxo-6-deoxy-D-glucose. dTDP-glucose <=> dTDP-4-oxo-6-deoxy-D-glucose + H2O (R06513, EC 4.2.1.46). Catalysed by dTDP-glucose 4,6-dehydratase: cpsN (SII_0955).
3. dTDP-4-oxo-6-deoxy-D-glucose <=> dTDP-4-dehydro-beta-L-rhamnose (R06514, EC 5.1.3.13). Catalysed by dTDP-4-dehydrorhamnose 3,5-epimerase: cpsM (SII_0956).
4. dTDP-4-dehydro-beta-L-rhamnose => dTDP-L-rhamnose. dTDP-L-rhamnose + NADP+ <=> dTDP-4-dehydro-beta-L-rhamnose + NADPH + H+ (R02777, EC 1.1.1.133). Catalysed by dTDP-4-dehydrorhamnose reductase: rmlD (SII_0975).

Name of this pathway: Polyketide sugar unit biosynthesis - Streptococcus intermedius C270
KEGG pathway siu00523
Class: Metabolism > Metabolism of terpenoids and polyketides

Modules complete in this genome
dTDP-L-Rha biosynthesis, Glc-1P => dTDP-L-Rha (M00793)
